Purine catabolism in Staphylococcus aureus subsp aureus NN50
Subsystem of AGORA2 Staphylococcus aureus subsp aureus NN50, a genome-scale metabolic model of Staphylococcus aureus subsp aureus NN50, version 2.01. It holds 10 reactions and 9 genes.

1. 5aizc decarboxylase (5AIZCDC), EC 4.1.1.21
   5-amino-1-(5-phospho-D-ribosyl)imidazole-4-carboxylate + H+ → 5-amino-1-(5-phospho-D-ribosyl)imidazole + CO2  (cytosol)
   Genes: (NN50_RS03670 and NN50_RS03665) or NN50_RS03665 or NN50_RS03670

2. adenosine hydrolase (ADNUC), EC 3.2.2.8
   Adenosine + H2O → Adenine + D-ribose  (cytosol)
   Genes: NN50_RS05695

3. Purine-Nucleoside Phosphorylase (Deoxyadenosine) (PUNP2), EC 2.4.2.1
   2-deoxyadenosine + phosphate ⇌ 2-Deoxy-D-ribose 1-phosphate + Adenine  (cytosol)
   Genes: NN50_RS11785 or NN50_RS02170

4. Purine-Nucleoside Phosphorylase (Deoxyguanosine) (PUNP4), EC 2.4.2.1, 2.4.2.4
   Deoxyguanosine + phosphate ⇌ 2-Deoxy-D-ribose 1-phosphate + Guanine  (cytosol)
   Genes: NN50_RS11785 or NN50_RS02170

5. Purine-Nucleoside Phosphorylase (Deoxyinosine) (PUNP6), EC 2.4.2.1, 2.4.2.4
   Deoxyinosine + phosphate ⇌ 2-Deoxy-D-ribose 1-phosphate + Hypoxanthine  (cytosol)
   Genes: NN50_RS11785 or NN50_RS02170

6. Purine-Nucleoside Phosphorylase (Inosine) (PUNP5), EC 2.4.2.1, 2.4.2.15
   Inosine + phosphate ⇌ Hypoxanthine + alpha-D-Ribose 1-phosphate  (cytosol)
   Genes: NN50_RS02170 or NN50_RS11785

7. Purine-Nucleoside Phosphorylase (Guanosine) (PUNP3), EC 2.4.2.1, 2.4.2.15
   Guanosine + phosphate ⇌ Guanine + alpha-D-Ribose 1-phosphate  (cytosol)
   Genes: NN50_RS02170 or NN50_RS11785

8. 5-Nucleotidase (IMP) (NTD11), EC 3.1.3.5, 3.1.3.99
   H2O + IMP → Inosine + phosphate  (cytosol)
   Genes: NN50_RS06295

9. xanthine phosphoribosyltransferase (XPPT), EC 2.4.2.22, 2.4.2.8
   5-Phospho-alpha-D-ribose 1-diphosphate + Xanthine → Diphosphate + Xanthosine 5-phosphate  (cytosol)
   Genes: 1112349.3.302.peg

10. Xanthine phosphoribosyltransferase, reversible (XPPTr), EC 2.4.2.22, 2.4.2.8
   Diphosphate + Xanthosine 5-phosphate ⇌ 5-Phospho-alpha-D-ribose 1-diphosphate + Xanthine  (cytosol)
   Genes: NN50_RS14615 or NN50_RS01610